# Toluene degradation - Mycobacterium intracellulare ATCC 13950
KEGG pathway mia00623
Organism: Mycobacterium intracellulare ATCC 13950 (Prokaryotes > Bacteria > Actinomycetota > Mycobacterium)
The steps and any description are KEGG's general ones. This genome's genes are matched to them by orthology.
Class: Metabolism > Xenobiotics biodegradation and metabolism

Reactions
  E-Phenylitaconyl-CoA => (2S)-[(R)-Hydroxy(phenyl)methyl]succinyl-CoA. E-Phenylitaconyl-CoA + H2O <=> (2S)-[(R)-Hydroxy(phenyl)methyl]succinyl-CoA (R05599, EC 4.2.1.180). Catalysed by (E)-benzylidenesuccinyl-CoA hydratase: OCU_14380.
  3-Chloro-2-methyldienelactone => 3-Chloro-2-methylmaleylacetate. 3-Chloro-2-methyldienelactone + H2O <=> 3-Chloro-2-methylmaleylacetate (R09220, EC 3.1.1.45). Catalysed by carboxymethylenebutenolidase: OCU_34830, OCU_24230.
  2-Chloro-5-methyl-cis-dienelactone => 2-Chloro-5-methylmaleylacetate. 2-Chloro-5-methyl-cis-dienelactone + H2O <=> 2-Chloro-5-methylmaleylacetate (R09222, EC 3.1.1.45). Catalysed by carboxymethylenebutenolidase: OCU_34830, OCU_24230.
